# Cardiolipin Biosynthesis CL(18:1(9Z)/20:4(5Z,8Z,11Z,14Z)/18:0/22:6(4Z,7Z,10Z,13Z,16Z,19Z)) (SMP0215592)

Organism: Homo sapiens
Category: Metabolic

## Description
Cardiolipin (CL) is an important component of the inner mitochondrial membrane where it constitutes about 20% of the total lipid composition. It is essential for the optimal function of numerous enzymes that are involved in mitochondrial energy metabolism (Wikipedia). Cardiolipin biosynthesis occurs mainly in the mitochondria, but there also exists an alternative synthesis route for CDP-diacylglycerol that takes place in the endoplasmic reticulum. This second route may supplement this pathway. All membrane-localized enzymes are coloured dark green in the image. First, dihydroxyacetone phosphate (or glycerone phosphate) from glycolysis is used by the cytosolic enzyme glycerol-3-phosphate dehydrogenase [NAD(+)] to synthesize sn-glycerol 3-phosphate. Second, the mitochondrial outer membrane enzyme glycerol-3-phosphate acyltransferase esterifies an acyl-group to the sn-1 position of sn-glycerol 3-phosphate to form 1-acyl-sn-glycerol 3-phosphate (lysophosphatidic acid or LPA). Third, the enzyme 1-acyl-sn-glycerol-3-phosphate acyltransferase converts LPA into phosphatidic acid (PA or 1,2-diacyl-sn-glycerol 3-phosphate) by esterifying an acyl-group to the sn-2 position of the glycerol backbone. PA is then transferred to the inner mitochondrial membrane to continue cardiolipin synthesis. Fourth, magnesium-dependent phosphatidate cytidylyltransferase catalyzes the conversion of PA into CDP-diacylglycerol. Fifth, CDP-diacylglycerol--glycerol-3-phosphate 3-phosphatidyltransferase synthesizes phosphatidylglycerophosphate (PGP). Sixth, phosphatidylglycerophosphatase and protein-tyrosine phosphatase dephosphorylates PGP to form phosphatidylglycerol (PG). Last, cardiolipin synthase catalyzes the synthesis of cardiolipin by transferring a phosphatidyl group from a second CDP-diacylglycerol to PG. It requires a divalent metal cation cofactor.

## Proteins
Glycerol-3-phosphate dehydrogenase [NAD(+)], cytoplasmic (GPD1, P21695); 1-Acyl-sn-glycerol-3-phosphate acyltransferase epsilon (AGPAT5, Q9NUQ2); Phosphatidate cytidylyltransferase 2 (CDS2, O95674); CDP-diacylglycerol--glycerol-3-phosphate 3-phosphatidyltransferase, mitochondrial (PGS1, Q32NB8); Phosphatidylglycerophosphatase and protein-tyrosine phosphatase 1 (PTPMT1, Q8WUK0); Cardiolipin synthase (CRLS1, Q9UJA2); Glycerol-3-phosphate acyltransferase

## Genes in the diagram
GPAM

## Metabolites
Arachidonyl-CoA; CDP-DG(18:0/22:6(4Z,7Z,10Z,13Z,16Z,19Z)); CDP-DG(18:1(9Z)/20:4(5Z,8Z,11Z,14Z)); Coenzyme A; Cytidine monophosphate; Cytidine triphosphate; Dihydroxyacetone phosphate; Glycerol 3-phosphate; Hydrogen Ion; LysoPA(18:1(9Z)/0:0); NAD; NADH; Oleoyl-CoA; PA(18:1(9Z)/20:4(5Z,8Z,11Z,14Z)); PG(16:0/16:0); PGP(18:1(9Z)/20:4(5Z,8Z,11Z,14Z)); Phosphate; Pyrophosphate; Water

## Reactions among these elements
1. Dihydroxyacetone phosphate + NADH => Glycerol 3-phosphate + NAD; catalyst: Glycerol-3-phosphate dehydrogenase [NAD(+)], cytoplasmic (GPD1)
2. Oleoyl-CoA + Glycerol 3-phosphate => Coenzyme A + LysoPA(18:1(9Z)/0:0); catalyst: Glycerol-3-phosphate acyltransferase (GPAM), glycerol-3-phosphate acyltransferase
3. LysoPA(18:1(9Z)/0:0) + Arachidonyl-CoA => PA(18:1(9Z)/20:4(5Z,8Z,11Z,14Z)) + Coenzyme A; catalyst: 1-Acyl-sn-glycerol-3-phosphate acyltransferase epsilon (AGPAT5)
4. Cytidine triphosphate + PA(18:1(9Z)/20:4(5Z,8Z,11Z,14Z)) => Pyrophosphate + CDP-DG(18:1(9Z)/20:4(5Z,8Z,11Z,14Z)); catalyst: Phosphatidate cytidylyltransferase 2 (CDS2)
5. CDP-DG(18:1(9Z)/20:4(5Z,8Z,11Z,14Z)) + Glycerol 3-phosphate => PGP(18:1(9Z)/20:4(5Z,8Z,11Z,14Z)) + Cytidine monophosphate; catalyst: CDP-diacylglycerol--glycerol-3-phosphate 3-phosphatidyltransferase, mitochondrial (PGS1)

## References
PMID 16678169, PMID 21173190, PMID 22409430, PMID 18238778, PMID 16460752, PMID 24549054, PMID 7772607, PMID 14702039, PMID 17974005